A KEGG organism pathway
Organism: Methanothermobacter sp. KEPCO-1 (Prokaryotes > Archaea > Methanobacteriota > Methanothermobacter)
Genes are placed on KEGG's reference pathway by orthology. The organism may not use every step.
Only part of this genome's gene assignments is listed here.

[Reaction sequence 1 (genes listed for only part of it)]
Step 1: Glycine + NAD+ => ADP-5-ethyl-4-methylthiazole-2-carboxylate. Reaction R12026.
Step 2: ADP-5-ethyl-4-methylthiazole-2-carboxylate => 2-(2-Carboxy-4-methylthiazol-5-yl)ethyl phosphate. Reaction R10711.
Step 3: New starting compound: Aminoimidazole ribotide => 4-Amino-2-methyl-5-(phosphooxymethyl)pyrimidine. Aminoimidazole ribotide + S-Adenosyl-L-methionine <=> 4-Amino-2-methyl-5-(phosphooxymethyl)pyrimidine + 5'-Deoxyadenosine + L-Methionine + Formate + CO (R03472, EC 4.1.99.17). Catalysed by phosphomethylpyrimidine synthase: thiC (FVF72_03735), thiC (FVF72_03905).
Step 4: 4-Amino-2-methyl-5-(phosphooxymethyl)pyrimidine => 4-Amino-5-hydroxymethyl-2-methylpyrimidine diphosphate. ATP + 4-Amino-2-methyl-5-(phosphooxymethyl)pyrimidine <=> ADP + 4-Amino-5-hydroxymethyl-2-methylpyrimidine diphosphate (R04509, EC 2.7.4.7). Catalysed by hydroxymethylpyrimidine/phosphomethylpyrimidine kinase: thiD (FVF72_08495).
Step 5: 4-Amino-5-hydroxymethyl-2-methylpyrimidine diphosphate + 2-(2-Carboxy-4-methylthiazol-5-yl)ethyl phosphate => Thiamin monophosphate. 4-Amino-5-hydroxymethyl-2-methylpyrimidine diphosphate + 2-(2-Carboxy-4-methylthiazol-5-yl)ethyl phosphate <=> Thiamin monophosphate + Diphosphate + CO2 (R10712, EC 2.5.1.3). Catalysed by thiamine-phosphate diphosphorylase: FVF72_07240.
Step 6: Thiamin monophosphate => Thiamin diphosphate. ATP + Thiamin monophosphate <=> ADP + Thiamin diphosphate (R00617, EC 2.7.4.16). Catalysed by thiamine-monophosphate kinase: thiL (FVF72_04605).

[Further reactions]
Adenylyl-[sulfur-carrier protein] => Thiocarboxy-[sulfur-carrier protein]. [Enzyme]-S-sulfanylcysteine + Adenylyl-[sulfur-carrier protein] + Reduced acceptor <=> AMP + Thiocarboxy-[sulfur-carrier protein] + [Enzyme]-cysteine + Acceptor (R07461, EC 2.8.1.4). Catalysed by tRNA uracil 4-sulfurtransferase: thiI (FVF72_03240).
4-Amino-5-hydroxymethyl-2-methylpyrimidine => 4-Amino-2-methyl-5-(phosphooxymethyl)pyrimidine. ATP + 4-Amino-5-hydroxymethyl-2-methylpyrimidine <=> ADP + 4-Amino-2-methyl-5-(phosphooxymethyl)pyrimidine (R03471, EC 2.7.1.49). Catalysed by hydroxymethylpyrimidine/phosphomethylpyrimidine kinase: thiD.
4-Amino-5-hydroxymethyl-2-methylpyrimidine diphosphate + 4-Methyl-5-(2-phosphooxyethyl)thiazole => Thiamin monophosphate. 4-Amino-5-hydroxymethyl-2-methylpyrimidine diphosphate + 4-Methyl-5-(2-phosphooxyethyl)thiazole <=> Diphosphate + Thiamin monophosphate (R03223, EC 2.5.1.3). Catalysed by thiamine-phosphate diphosphorylase: FVF72_07240.
Thiamin diphosphate => Thiamin monophosphate. Thiamin diphosphate + H2O <=> Thiamin monophosphate + Orthophosphate (R00615, EC 3.6.1.15). Catalysed by nucleoside-triphosphatase: FVF72_06250.
Thiamin diphosphate => Thiamin triphosphate. Thiamin diphosphate + ADP <=> Thiamin triphosphate + AMP (R11319, EC 2.7.4.3). Catalysed by adenylate kinase: FVF72_01970, FVF72_03345.

The pathway described above: Thiamine metabolism - Methanothermobacter sp. KEPCO-1
KEGG pathway metk00730
Class: Metabolism > Metabolism of cofactors and vitamins

[Modules complete in this genome]
Thiamine biosynthesis, archaea, AIR (+ NAD+) => TMP/TPP (M00896)
